AGORA2 Enterococcus faecalis SF105: Glycerophospholipid metabolism
Organism: Enterococcus faecalis SF105
156 reactions and 20 genes.

reaction | equation | compartment | EC | gene rule | PMID
AIHPDCOATA: 14-methyl-hexa-decanoyl-ACP[acyl-carrier-protein] transferase | 14-methyl-hexa-decanoyl-ACP + CoA <-> acyl carrier protein + fa12coa,Anteiso-C17:0 CoA Anteisoheptadecanoyl-CoA | cytosol | 2.3.1.180 | UM9_RS20050 | -
2MBCOATA: 2-methylbutanoyl-CoA[acyl-carrier-protein] transferase | 2-methylbutanoyl-CoA(4-) + acyl carrier protein <-> 2-methylbutanoyl-ACP,2-methylbutyryl-ACP + CoA | cytosol | 2.3.1.180 | UM9_RS20050 | -
AIPDCOATA: 12-methyl-tetra-decanoyl-ACP[acyl-carrier-protein] transferase | 12-methyl-tetra-decanoyl-ACP + CoA <-> acyl carrier protein + fa4coa,Anteiso-C15:0 CoA Anteisopentadecanoyl-CoA | cytosol | 2.3.1.180 | UM9_RS20050 | -
IBCOATA: 2-methylpropionyl-CoA[acyl-carrier-protein] transferase | acyl carrier protein + isobutyryl-CoA(4-) <-> 2-methylpropionyl-ACP,isobutyryl-ACP + CoA | cytosol | 2.3.1.180 | UM9_RS20050 | -
IHDCOATA: 14-methyl-pentadecanoyl-ACP[acyl-carrier-protein] transferase | 14-methyl-pentadecanoyl-ACP + CoA <-> acyl carrier protein + fa6coa,Iso-C16:0 CoA Isohexadecanoyl-CoA | cytosol | 2.3.1.180 | UM9_RS20050 | -
IHPDCOATA: 15-methyl-hexa-decanoyl-ACP[acyl-carrier-protein] transferase | 15-methyl-hexa-decanoyl-ACP + CoA <-> acyl carrier protein + fa11coa, Iso-C17:0 CoA Isoheptadecanoyl-CoA | cytosol | 2.3.1.180 | UM9_RS20050 | -
IPDCOATA: 13-methyl-tetra-decanoyl-ACP[acyl-carrier-protein] transferase | 13-methyl-tetra-decanoyl-ACP + CoA <-> acyl carrier protein + fa3coa,Iso-C15:0 CoA Isopentadecanoyl-CoA | cytosol | 2.3.1.180 | UM9_RS20050 | -
ITDCOATA: 12-methyl-tridecanoyl-ACP[acyl-carrier-protein] transferase | 12-methyl-tridecanoyl-ACP + CoA <-> acyl carrier protein + fa1coa,Iso-C14:0 CoA Isotetradecanoyl-CoA | cytosol | 2.3.1.180 | UM9_RS20050 | -
IVCOATA: 3-methylbutanoyl-CoA[acyl-carrier-protein] transferase | acyl carrier protein + Isovaleryl-CoA <-> 3-methylbutanoyl-ACP,isovaleryl-ACP + CoA | cytosol | 2.3.1.180 | UM9_RS20050 | -
PMTCOATA: hexadecanoyl-ACP[acyl-carrier-protein] transferase | CoA + Palmitoyl-ACP (n-C16:0ACP) <-> acyl carrier protein + Palmitoyl-CoA (n-C16:0CoA) | cytosol | 2.3.1.180 | UM9_RS20050 | -
STCOATA: stearyl-ACP[acyl-carrier-protein] transferase | CoA + Octadecanoyl-ACP (n-C18:0ACP) <-> acyl carrier protein + Stearoyl-CoA (n-C18:0CoA) | cytosol | 2.3.1.180 | UM9_RS20050 | -
TDCOATA: tetradecanoyl-ACP[acyl-carrier-protein] transferase | CoA + Myristoyl-ACP (n-C14:0ACP) <-> acyl carrier protein + Tetradecanoyl-CoA (n-C14:0CoA) | cytosol | 2.3.1.180 | UM9_RS20050 | -
ACOAAGPAT140: myristoyl-1-acylglycerol-3-phosphate O-acyltransferase | 1-tetradecanoyl-sn-glycerol 3-phosphate + Tetradecanoyl-CoA (n-C14:0CoA) -> CoA + 1,2-ditetradecanoyl-sn-glycerol 3-phosphate | cytosol | 2.3.1.51 | UM9_RS19125 | -
DASYN140: CDP-diacylglycerol synthetase (n-C14:0) | CTP + H+ + 1,2-ditetradecanoyl-sn-glycerol 3-phosphate -> CDP-1,2-ditetradecanoylglycerol + Diphosphate | cytosol | 2.7.7.41 | UM9_RS18050 | -
PGSA140: Phosphatidylglycerol synthase (n-C14:0) | CDP-1,2-ditetradecanoylglycerol + Glycerol 3-phosphate -> CMP + H+ + Phosphatidylglycerophosphate (ditetradecanoyl, n-C14:0) | cytosol | 2.7.8.5 | UM9_RS08155 | -
ACOAAGPAT180: stearoyl-1-acylglycerol-3-phosphate O-acyltransferase | 1-octadecanoyl-sn-glycerol 3-phosphate + Stearoyl-CoA (n-C18:0CoA) -> CoA + 1,2-dioctadecanoyl-sn-glycerol 3-phosphate | cytosol | 2.3.1.51 | UM9_RS19125 | -
DASYN180: CDP-diacylglycerol synthetase (n-C18:0) | CTP + H+ + 1,2-dioctadecanoyl-sn-glycerol 3-phosphate -> CDP-1,2-dioctadecanoylglycerol + Diphosphate | cytosol | 2.7.7.41 | UM9_RS18050 | -
PGSA180: Phosphatidylglycerol synthase (n-C18:0) | CDP-1,2-dioctadecanoylglycerol + Glycerol 3-phosphate -> CMP + H+ + Phosphatidylglycerophosphate (dioctadecanoyl, n-C18:0) | cytosol | 2.7.8.5 | UM9_RS08155 | -
PGPP180: phosphatidylglycerol phosphate phosphatase (n-C18:0) | H2O + Phosphatidylglycerophosphate (dioctadecanoyl, n-C18:0) -> Phosphatidylglycerol (dioctadecanoyl, n-C18:0) + phosphate | cytosol | 3.1.3.27 | - | -
CLPNS180: stearoyl-cardiolipin synthase | 2 Phosphatidylglycerol (dioctadecanoyl, n-C18:0) <-> cardiolipin (tetraoctadecanoyl, n-C18:0) + Glycerol | cytosol | 2.7.8.- | UM9_RS14485 or UM9_RS09630 | -
CLPNS140: myristoyl-cardiolipin synthase | 2 Phosphatidylglycerol (ditetradecanoyl, n-C14:0) <-> cardiolipin (tetratetradecanoyl, n-C14:0) + Glycerol | cytosol | 2.7.8.- | UM9_RS14485 or UM9_RS09630 | -
CLPNS160: palmitoyl-cardiolipin synthase | 2 Phosphatidylglycerol (dihexadecanoyl, n-C16:0) <-> cardiolipin (tetrahexadecanoyl, n-C16:0) + Glycerol | cytosol | 2.7.8.- | UM9_RS09630 or UM9_RS14485 | -
CLPNSAI15: anteisopentadecanoyl-cardiolipin synthase | 2 Phosphatidylglycerol (12-methyl-tetradecanoyl, anteiso-C15) <-> cardiolipin (12-methyl-tetradecanoyl, anteiso-C15) + Glycerol | cytosol | 2.7.8.- | UM9_RS09630 or UM9_RS14485 | -
CLPNSAI17: anteisoheptadecanoyl-cardiolipin synthase | 2 Phosphatidylglycerol (14-methyl-hexadecanoyl, anteiso-C17) <-> cardiolipin (14-methyl-hexadecanoyl, anteiso-C17) + Glycerol | cytosol | 2.7.8.- | UM9_RS09630 or UM9_RS14485 | -
CLPNSI14: isotetradecanoyl-cardiolipin synthase | 2 Phosphatidylglycerol (12-methyltridecanoyl, iso-C14) <-> cardiolipin (12-methyl-tridecanoyl, iso-C14) + Glycerol | cytosol | 2.7.8.- | UM9_RS14485 or UM9_RS09630 | -
CLPNSI15: isopentadecanoyl-cardiolipin synthase | 2 Phosphatidylglycerol (13-methyltetradecanoyl, iso-C15) <-> cardiolipin (13-methyl-tetradecanoyl, iso-C15) + Glycerol | cytosol | 2.7.8.- | UM9_RS14485 or UM9_RS09630 | -
CLPNSI16: isohexadecanoyl-cardiolipin synthase | 2 Phosphatidylglycerol (14-methylpentadecanoyl, iso-C16) <-> cardiolipin (14-methyl-pentadecanoyl, iso-C16) + Glycerol | cytosol | 2.7.8.- | UM9_RS14485 or UM9_RS09630 | -
CLPNSI17: isoheptadecanoyl-cardiolipin synthase | 2 Phosphatidylglycerol (15-methyl-hexadecanoyl, iso-C17) <-> cardiolipin (15-methyl-hexadecanoyl, iso-C17) + Glycerol | cytosol | 2.7.8.- | UM9_RS09630 or UM9_RS14485 | -
GLYCDx: Glycerol dehydrogenase | Glycerol + NAD+ -> glycerone + H+ + NADH | cytosol | 1.1.1.6 | UM9_RS10870 or UM9_RS08180 or UM9_RS13600 | -
GLYK: Glycerol Kinase | ATP + Glycerol -> ADP + Glycerol 3-phosphate + H+ | cytosol | 2.7.1.30 | UM9_RS15920 | -
G3PAT120: glycerol-3-phosphate acyltransferase (C12:0) | Dodecanoyl-ACP (n-C12:0ACP) + Glycerol 3-phosphate -> 1-acyl-sn-glycerol 3-phosphate(2-) + acyl carrier protein | cytosol | 2.3.1.15 | unknown gene and UM9_RS08360 | -
AGPAT120: 1-tetradecanoyl-sn-glycerol 3-phosphate O-acyltransferase (n-C12:0) | 1-acyl-sn-glycerol 3-phosphate(2-) + Dodecanoyl-ACP (n-C12:0ACP) -> acyl carrier protein + 1,2-didodecanoyl-sn-glycerol 3-phosphate | cytosol | 2.3.1.51 | UM9_RS19125 | -
DASYN120: CDP-diacylglycerol synthetase (n-C12:0) | CTP + H+ + 1,2-didodecanoyl-sn-glycerol 3-phosphate -> CDP-1,2-didodecanoylglycerol + Diphosphate | cytosol | 2.7.7.41 | UM9_RS18050 | -
PGSA120: Phosphatidylglycerol synthase (n-C12:0) | CDP-1,2-didodecanoylglycerol + Glycerol 3-phosphate -> CMP + H+ + Phosphatidylglycerophosphate (didodecanoyl, n-C12:0) | cytosol | 2.7.8.5 | UM9_RS08155 | -
LPLIPAL1A120: Lysophospholipase L1 (2-acylglycerophosphotidate, n-C12:0) | 1-acyl-sn-glycerol 3-phosphate(2-) + H2O -> laurate + Glycerol 3-phosphate + H+ | cytosol | 3.1.1.5 | UM9_RS04630 | -
G3PAT140: glycerol-3-phosphate acyltransferase (C14:0) | Glycerol 3-phosphate + Myristoyl-ACP (n-C14:0ACP) -> 1-tetradecanoyl-sn-glycerol 3-phosphate + acyl carrier protein | cytosol | 2.3.1.15 | UM9_RS08360 and unknown gene | -
AGPAT140: 1-tetradecanoyl-sn-glycerol 3-phosphate O-acyltransferase (n-C14:0) | 1-tetradecanoyl-sn-glycerol 3-phosphate + Myristoyl-ACP (n-C14:0ACP) -> acyl carrier protein + 1,2-ditetradecanoyl-sn-glycerol 3-phosphate | cytosol | 2.3.1.51 | UM9_RS19125 | -
LPLIPAL1A140: Lysophospholipase L1 (2-acylglycerophosphotidate, n-C14:0) | 1-tetradecanoyl-sn-glycerol 3-phosphate + H2O -> Glycerol 3-phosphate + H+ + tetradecanoate (n-C14:0) | cytosol | 3.1.1.5 | UM9_RS04630 | -
G3PAT141: glycerol-3-phosphate acyltransferase (C14:1) | Glycerol 3-phosphate + cis-tetradec-7-enoyl-[acyl-carrier protein] (n-C14:1) -> 1-tetradec-7-enoyl-sn-glycerol 3-phosphate + acyl carrier protein | cytosol | 2.3.1.15 | UM9_RS08360 and unknown gene | -
AGPAT141: 1-tetradec-7-enoyl-sn-glycerol 3-phosphate O-acyltransferase (n-C14:1) | 1-tetradec-7-enoyl-sn-glycerol 3-phosphate + cis-tetradec-7-enoyl-[acyl-carrier protein] (n-C14:1) -> acyl carrier protein + 1,2-ditetradec-7-enoyl-sn-glycerol 3-phosphate | cytosol | 2.3.1.51 | UM9_RS19125 | -
DASYN141: CDP-diacylglycerol synthetase (n-C14:1) | CTP + H+ + 1,2-ditetradec-7-enoyl-sn-glycerol 3-phosphate -> CDP-1,2-ditetradec-7-enoylglycerol + Diphosphate | cytosol | 2.7.7.41 | UM9_RS18050 | -
PGSA141: Phosphatidylglycerol synthase (n-C14:1) | CDP-1,2-ditetradec-7-enoylglycerol + Glycerol 3-phosphate -> CMP + H+ + Phosphatidylglycerophosphate (ditetradec-7-enoyl, n-C14:1) | cytosol | 2.7.8.5 | UM9_RS08155 | -
LPLIPAL1A141: Lysophospholipase L1 (2-acylglycerophosphotidate, n-C14:1) | 1-tetradec-7-enoyl-sn-glycerol 3-phosphate + H2O -> Glycerol 3-phosphate + H+ + tetradecenoate (n-C14:1) | cytosol | 3.1.1.5 | UM9_RS04630 | -
G3PAT160: glycerol-3-phosphate acyltransferase (C16:0) | Glycerol 3-phosphate + Palmitoyl-ACP (n-C16:0ACP) -> 1-hexadecanoyl-sn-glycerol 3-phosphate + acyl carrier protein | cytosol | 2.3.1.15 | unknown gene and UM9_RS08360 | -
ACOAAGPAT160: palmitoyl-1-acylglycerol-3-phosphate O-acyltransferase | 1-hexadecanoyl-sn-glycerol 3-phosphate + Palmitoyl-CoA (n-C16:0CoA) -> CoA + 1,2-dihexadecanoyl-sn-glycerol 3-phosphate | cytosol | 2.3.1.51 | UM9_RS19125 | -
DASYN160: CDP-diacylglycerol synthetase (n-C16:0) | CTP + H+ + 1,2-dihexadecanoyl-sn-glycerol 3-phosphate -> CDP-1,2-dihexadecanoylglycerol + Diphosphate | cytosol | 2.7.7.41 | UM9_RS18050 | -
PGSA160: Phosphatidylglycerol synthase (n-C16:0) | CDP-1,2-dihexadecanoylglycerol + Glycerol 3-phosphate -> CMP + H+ + Phosphatidylglycerophosphate (dihexadecanoyl, n-C16:0) | cytosol | 2.7.8.5 | UM9_RS08155 | -
AGPAT160: 1-hexadecanoyl-sn-glycerol 3-phosphate O-acyltransferase (n-C16:0) | 1-hexadecanoyl-sn-glycerol 3-phosphate + Palmitoyl-ACP (n-C16:0ACP) -> acyl carrier protein + 1,2-dihexadecanoyl-sn-glycerol 3-phosphate | cytosol | 2.3.1.51 | UM9_RS19125 | -
LPLIPAL1A160: Lysophospholipase L1 (2-acylglycerophosphotidate, n-C16:0) | 1-hexadecanoyl-sn-glycerol 3-phosphate + H2O -> Glycerol 3-phosphate + H+ + Hexadecanoate (n-C16:0) | cytosol | 3.1.1.5 | UM9_RS04630 | -
G3PAT161: glycerol-3-phosphate acyltransferase (C16:1) | Glycerol 3-phosphate + cis-hexadec-9-enoyl-[acyl-carrier protein] (n-C16:1) -> 1-hexadec-9-enoyl-sn-glycerol 3-phosphate + acyl carrier protein | cytosol | 2.3.1.15 | unknown gene and UM9_RS08360 | -
AGPAT161: 1-hexadec-7-enoyl-sn-glycerol 3-phosphate O-acyltransferase (n-C16:1) | 1-hexadec-9-enoyl-sn-glycerol 3-phosphate + cis-hexadec-9-enoyl-[acyl-carrier protein] (n-C16:1) -> acyl carrier protein + 1,2-dihexadec-9-enoyl-sn-glycerol 3-phosphate | cytosol | 2.3.1.51 | UM9_RS19125 | -
DASYN161: CDP-diacylglycerol synthetase (n-C16:1) | CTP + H+ + 1,2-dihexadec-9-enoyl-sn-glycerol 3-phosphate -> CDP-1,2-dihexadec-9-enoylglycerol + Diphosphate | cytosol | 2.7.7.41 | UM9_RS18050 | -
PGSA161: Phosphatidylglycerol synthase (n-C16:1) | CDP-1,2-dihexadec-9-enoylglycerol + Glycerol 3-phosphate -> CMP + H+ + Phosphatidylglycerophosphate (dihexadec-9-enoyl, n-C16:1) | cytosol | 2.7.8.5 | UM9_RS08155 | -
LPLIPAL1A161: Lysophospholipase L1 (2-acylglycerophosphotidate, n-C16:1) | 1-hexadec-9-enoyl-sn-glycerol 3-phosphate + H2O -> Glycerol 3-phosphate + H+ + Hexadecenoate (n-C16:1) | cytosol | 3.1.1.5 | UM9_RS04630 | -
G3PAT180: glycerol-3-phosphate acyltransferase (C18:0) | Glycerol 3-phosphate + Octadecanoyl-ACP (n-C18:0ACP) -> 1-octadecanoyl-sn-glycerol 3-phosphate + acyl carrier protein | cytosol | 2.3.1.15 | UM9_RS08360 and unknown gene | -
AGPAT180: 1-octadecanoyl-sn-glycerol 3-phosphate O-acyltransferase (n-C18:0) | 1-octadecanoyl-sn-glycerol 3-phosphate + Octadecanoyl-ACP (n-C18:0ACP) -> acyl carrier protein + 1,2-dioctadecanoyl-sn-glycerol 3-phosphate | cytosol | 2.3.1.51 | UM9_RS19125 | -
PAPA180: Phosphatidate phosphatase (n-C18:0) | H2O + 1,2-dioctadecanoyl-sn-glycerol 3-phosphate -> 1,2-Diacyl-sn-glycerol (dioctadecanoyl, n-C18:0) + phosphate | cytosol | 3.1.3.4 | - | -
DAGK180: diacylglycerol kinase (n-C18:0) | 1,2-Diacyl-sn-glycerol (dioctadecanoyl, n-C18:0) + ATP -> ADP + H+ + 1,2-dioctadecanoyl-sn-glycerol 3-phosphate | cytosol | 2.7.1.107 | UM9_RS17645 | -
LPLIPAL1A180: Lysophospholipase L1 (2-acylglycerophosphotidate, n-C18:0) | 1-octadecanoyl-sn-glycerol 3-phosphate + H2O -> Glycerol 3-phosphate + H+ + octadecanoate (n-C18:0) | cytosol | 3.1.1.5 | UM9_RS04630 | -
G3PAT181: glycerol-3-phosphate acyltransferase (C18:1) | Glycerol 3-phosphate + cis-octadec-11-enoyl-[acyl-carrier protein] (n-C18:1) -> 1-octadec-11-enoyl-sn-glycerol 3-phosphate + acyl carrier protein | cytosol | 2.3.1.15 | unknown gene and UM9_RS08360 | -
AGPAT181: 1-octadec-7-enoyl-sn-glycerol 3-phosphate O-acyltransferase (n-C18:1) | 1-octadec-11-enoyl-sn-glycerol 3-phosphate + cis-octadec-11-enoyl-[acyl-carrier protein] (n-C18:1) -> acyl carrier protein + 1,2-dioctadec-11-enoyl-sn-glycerol 3-phosphate | cytosol | 2.3.1.51 | UM9_RS19125 | -
DASYN181: CDP-diacylglycerol synthetase (n-C18:1) | CTP + H+ + 1,2-dioctadec-11-enoyl-sn-glycerol 3-phosphate -> CDP-1,2-dioctadec-11-enoylglycerol + Diphosphate | cytosol | 2.7.7.41 | UM9_RS18050 | -
PGSA181: Phosphatidylglycerol synthase (n-C18:1) | CDP-1,2-dioctadec-11-enoylglycerol + Glycerol 3-phosphate -> CMP + H+ + Phosphatidylglycerophosphate (dioctadec-11-enoyl, n-C18:1) | cytosol | 2.7.8.5 | UM9_RS08155 | -
LPLIPAL1A181: Lysophospholipase L1 (2-acylglycerophosphotidate, n-C18:1) | 1-octadec-11-enoyl-sn-glycerol 3-phosphate + H2O -> Glycerol 3-phosphate + H+ + octadecenoate (n-C18:1) | cytosol | 3.1.1.5 | UM9_RS04630 | -
G3PATAI15: anteisopentadecanoyl-glycerol-3-phosphate O-acyltransferase | fa4coa,Anteiso-C15:0 CoA Anteisopentadecanoyl-CoA + Glycerol 3-phosphate + H+ -> 1-anteisopentadecanoyl-sn-glycerol 3-phosphate (12-methyl-tetradecanoyl, anteiso-C15) + CoA | cytosol | 2.3.1.15 | UM9_RS08360 and unknown gene | -
ACOAAGPATAI15: anteisopentadecanoyl-1-acylglycerol-3-phosphate O-acyltransferase | 1-anteisopentadecanoyl-sn-glycerol 3-phosphate (12-methyl-tetradecanoyl, anteiso-C15) + fa4coa,Anteiso-C15:0 CoA Anteisopentadecanoyl-CoA -> CoA + H+ + 1,2-dianteisopentadecanoyl-sn-glycerol 3-phosphate (12-methyl-tetradecanoyl, anteiso-C15) | cytosol | 2.3.1.51 | UM9_RS19125 | -
DASYNAI15: anteisopentadecanoyl-phosphatidate cytidylyltransferase | CTP + H+ + 1,2-dianteisopentadecanoyl-sn-glycerol 3-phosphate (12-methyl-tetradecanoyl, anteiso-C15) -> CDP-1,2-dianteisopentadecanoylglycerol (12-methyl-tetradecanoyl, anteiso-C15) + Diphosphate | cytosol | 2.7.7.41 | UM9_RS18050 | -
PGSAAI15: anteisopentadecanoyl-CDPdiacylglycerolsn-glycerol-3-phosphate 3-phosphatidyltransferase | CDP-1,2-dianteisopentadecanoylglycerol (12-methyl-tetradecanoyl, anteiso-C15) + Glycerol 3-phosphate -> CMP + H+ + Phosphatidylglycerophosphate (12-methyl-tetradecanoyl, anteiso-C15) | cytosol | 2.7.8.5 | UM9_RS08155 | -
G3PATAI17: anteisoheptadecanoyl-glycerol-3-phosphate O-acyltransferase | fa12coa,Anteiso-C17:0 CoA Anteisoheptadecanoyl-CoA + Glycerol 3-phosphate -> 1-anteisoheptadecanoyl-sn-glycerol 3-phosphate (14-methyl-hexadecanoyl, anteiso-C17) + CoA | cytosol | 2.3.1.15 | unknown gene and UM9_RS08360 | -
ACOAAGPATAI17: anteisoheptadecanoyl-1-acylglycerol-3-phosphate O-acyltransferase | 1-anteisoheptadecanoyl-sn-glycerol 3-phosphate (14-methyl-hexadecanoyl, anteiso-C17) + fa12coa,Anteiso-C17:0 CoA Anteisoheptadecanoyl-CoA -> CoA + 1,2-dianteisoheptadecanoyl-sn-glycerol 3-phosphate (14-methyl-hexadecanoyl, anteiso-C17) | cytosol | 2.3.1.51 | UM9_RS19125 | -
DASYNAI17: anteisoheptadecanoyl-phosphatidate cytidylyltransferase | CTP + H+ + 1,2-dianteisoheptadecanoyl-sn-glycerol 3-phosphate (14-methyl-hexadecanoyl, anteiso-C17) -> CDP-1,2-dianteisoheptadecanoylglycerol (14-methyl-hexadecanoyl, anteiso-C17) + Diphosphate | cytosol | 2.7.7.41 | UM9_RS18050 | -
PGSAAI17: anteisoheptadecanoyl-CDPdiacylglycerolsn-glycerol-3-phosphate 3-phosphatidyltransferase | CDP-1,2-dianteisoheptadecanoylglycerol (14-methyl-hexadecanoyl, anteiso-C17) + Glycerol 3-phosphate -> CMP + H+ + Phosphatidylglycerophosphate (14-methyl-hexadecanoyl, anteiso-C17) | cytosol | 2.7.8.5 | UM9_RS08155 | -
PGPPAI17: anteisoheptadecanoyl-Phosphatidylglycerophosphate phosphohydrolase | H2O + Phosphatidylglycerophosphate (14-methyl-hexadecanoyl, anteiso-C17) -> Phosphatidylglycerol (14-methyl-hexadecanoyl, anteiso-C17) + phosphate | cytosol | 3.1.3.27 | - | -
PSSAAI17: anteisoheptadecanoyl-CDPdiacylglycerol-serine O-phosphatidyltransferase | CDP-1,2-dianteisoheptadecanoylglycerol (14-methyl-hexadecanoyl, anteiso-C17) + L-serine -> CMP + H+ + Phosphatidylserine (14-methyl-hexadecanoyl, anteiso-C17) | cytosol | 2.7.8.8 | - | -
PSDAI17: anteisoheptadecanoyl-phosphatidylserine decarboxylase | H+ + Phosphatidylserine (14-methyl-hexadecanoyl, anteiso-C17) -> CO2 + Phosphatidylethanolamine (14-methyl-hexadecanoyl, anteiso-C17) | cytosol | 4.1.1.65 | - | -
PAAI17P: anteisoheptadecanoyl-phosphatidic acid phosphatase | H2O + 1,2-dianteisoheptadecanoyl-sn-glycerol 3-phosphate (14-methyl-hexadecanoyl, anteiso-C17) -> 1,2-Dianteisoheptadecanoyl-sn-glycerol + phosphate | cytosol | 3.1.3.4 | - | -
AIHDUDPMG: anteisoheptadecanoyl-UDP-glucosyltransferase (monoglucosyl) | 1,2-Dianteisoheptadecanoyl-sn-glycerol + UDPglucose <-> H+ + Monoglucosyl-1,2 dianteisoheptadecanoylglycerol + UDP | cytosol | - | - | -
AIHDUPDG: anteisoheptadecanoyl-UDP-glucosyltransferase (diglucosyl) | Monoglucosyl-1,2 dianteisoheptadecanoylglycerol + UDPglucose <-> Diglucosyl-1,2 dianteisoheptadecanoylglycerol + H+ + UDP | cytosol | - | - | -
IAHDGK: anteisoheptadecanoyl-Diacylglycerol kinase | 1,2-Dianteisoheptadecanoyl-sn-glycerol + ATP -> ADP + H+ + 1,2-dianteisoheptadecanoyl-sn-glycerol 3-phosphate (14-methyl-hexadecanoyl, anteiso-C17) | cytosol | 2.7.1.107 | UM9_RS17645 | -
G3PATI14: isotetradecanoyl-glycerol-3-phosphate O-acyltransferase | Glycerol 3-phosphate + H+ + fa1coa,Iso-C14:0 CoA Isotetradecanoyl-CoA -> 1-isotetradecanoyl-sn-glycerol 3-phosphate (12-methyl-tridecanoyl, iso-C14) + CoA | cytosol | 2.3.1.15 | UM9_RS08360 and unknown gene | -
ACOAAGPATI14: isotetradecanoyl-1-acylglycerol-3-phosphate O-acyltransferase | 1-isotetradecanoyl-sn-glycerol 3-phosphate (12-methyl-tridecanoyl, iso-C14) + fa1coa,Iso-C14:0 CoA Isotetradecanoyl-CoA -> CoA + H+ + 1,2-diisotetradecanoyl-sn-glycerol 3-phosphate (12-methyl-tridecanoyl, iso-C14) | cytosol | 2.3.1.51 | UM9_RS19125 | -
DASYNI14: isotetradecanoyl-phosphatidate cytidylyltransferase | CTP + H+ + 1,2-diisotetradecanoyl-sn-glycerol 3-phosphate (12-methyl-tridecanoyl, iso-C14) -> CDP-1,2-diisotetradecanoylglycerol (12-methyl-tridecanoyl, iso-C14) + Diphosphate | cytosol | 2.7.7.41 | UM9_RS18050 | -
PGSAI14: isotetradecanoyl-CDPdiacylglycerolsn-glycerol-3-phosphate 3-phosphatidyltransferase | CDP-1,2-diisotetradecanoylglycerol (12-methyl-tridecanoyl, iso-C14) + Glycerol 3-phosphate -> CMP + H+ + Phosphatidylglycerophosphate (12-methyltridecanoyl, iso-C14) | cytosol | 2.7.8.5 | UM9_RS08155 | -
G3PATI15: isopentadecanoyl-glycerol-3-phosphate O-acyltransferase | Glycerol 3-phosphate + H+ + fa3coa,Iso-C15:0 CoA Isopentadecanoyl-CoA -> 1-isopentadecanoyl-sn-glycerol 3-phosphate (13-methyl-tetradecanoyl, iso-C15) + CoA | cytosol | 2.3.1.15 | UM9_RS08360 and unknown gene | -
ACOAAGPATI15: isopentadecanoyl-1-acylglycerol-3-phosphate O-acyltransferase | 1-isopentadecanoyl-sn-glycerol 3-phosphate (13-methyl-tetradecanoyl, iso-C15) + fa3coa,Iso-C15:0 CoA Isopentadecanoyl-CoA -> CoA + H+ + 1,2-diisopentadecanoyl-sn-glycerol 3-phosphate (13-methyl-tetradecanoyl, iso-C15) | cytosol | 2.3.1.51 | UM9_RS19125 | -
DASYNI15: isopentadecanoyl-phosphatidate cytidylyltransferase | CTP + H+ + 1,2-diisopentadecanoyl-sn-glycerol 3-phosphate (13-methyl-tetradecanoyl, iso-C15) -> CDP-1,2-diisopentadecanoylglycerol (13-methyl-tetradecanoyl, iso-C15) + Diphosphate | cytosol | 2.7.7.41 | UM9_RS18050 | -
PGSAI15: isopentadecanoyl-CDPdiacylglycerolsn-glycerol-3-phosphate 3-phosphatidyltransferase | CDP-1,2-diisopentadecanoylglycerol (13-methyl-tetradecanoyl, iso-C15) + Glycerol 3-phosphate -> CMP + H+ + Phosphatidylglycerophosphate (13-methyltetradecanoyl, iso-C15) | cytosol | 2.7.8.5 | UM9_RS08155 | -
G3PATI16: isohexadecanoyl-glycerol-3-phosphate O-acyltransferase | Glycerol 3-phosphate + H+ + fa6coa,Iso-C16:0 CoA Isohexadecanoyl-CoA -> 1-isohexadecanoyl-sn-glycerol 3-phosphate (14-methyl-pentadecanoyl, iso-C16) + CoA | cytosol | 2.3.1.15 | unknown gene and UM9_RS08360 | -
ACOAAGPATI16: isohexadecanoyl-1-acylglycerol-3-phosphate O-acyltransferase | 1-isohexadecanoyl-sn-glycerol 3-phosphate (14-methyl-pentadecanoyl, iso-C16) + fa6coa,Iso-C16:0 CoA Isohexadecanoyl-CoA -> CoA + H+ + 1,2-diisohexadecanoyl-sn-glycerol 3-phosphate (14-methyl-pentadecanoyl, iso-C16) | cytosol | 2.3.1.51 | UM9_RS19125 | -
DASYNI16: isohexadecanoyl-phosphatidate cytidylyltransferase | CTP + H+ + 1,2-diisohexadecanoyl-sn-glycerol 3-phosphate (14-methyl-pentadecanoyl, iso-C16) -> CDP-1,2-diisohexadecanoylglycerol (14-methyl-pentadecanoyl, iso-C16) + Diphosphate | cytosol | 2.7.7.41 | UM9_RS18050 | -
PGSAI16: isohexadecanoyl-CDPdiacylglycerolsn-glycerol-3-phosphate 3-phosphatidyltransferase | CDP-1,2-diisohexadecanoylglycerol (14-methyl-pentadecanoyl, iso-C16) + Glycerol 3-phosphate -> CMP + H+ + Phosphatidylglycerophosphate (14-methylpentadecanoyl, iso-C16) | cytosol | 2.7.8.5 | UM9_RS08155 | -
G3PATI17: isoheptadecanoyl-glycerol-3-phosphate O-acyltransferase | Glycerol 3-phosphate + fa11coa, Iso-C17:0 CoA Isoheptadecanoyl-CoA -> 1-isoheptadecanoyl-sn-glycerol 3-phosphate (15-methyl-hexadecanoyl, iso-C17) + CoA | cytosol | 2.3.1.15 | unknown gene and UM9_RS08360 | -
ACOAAGPATI17: isoheptadecanoyl-1-acylglycerol-3-phosphate O-acyltransferase | 1-isoheptadecanoyl-sn-glycerol 3-phosphate (15-methyl-hexadecanoyl, iso-C17) + fa11coa, Iso-C17:0 CoA Isoheptadecanoyl-CoA -> CoA + 1,2-diisoheptadecanoyl-sn-glycerol 3-phosphate (15-methyl-hexadecanoyl, iso-C17) | cytosol | 2.3.1.51 | UM9_RS19125 | -
DASYNI17: isoheptadecanoyl-phosphatidate cytidylyltransferase | CTP + H+ + 1,2-diisoheptadecanoyl-sn-glycerol 3-phosphate (15-methyl-hexadecanoyl, iso-C17) -> CDP-1,2-diisoheptadecanoylglycerol (15-methyl-hexadecanoyl, iso-C17) + Diphosphate | cytosol | 2.7.7.41 | UM9_RS18050 | -
PGSAI17: isoheptadecanoyl-CDPdiacylglycerolsn-glycerol-3-phosphate 3-phosphatidyltransferase | CDP-1,2-diisoheptadecanoylglycerol (15-methyl-hexadecanoyl, iso-C17) + Glycerol 3-phosphate -> CMP + H+ + Phosphatidylglycerophosphate (15-methyl-hexadecanoyl, iso-C17) | cytosol | 2.7.8.5 | UM9_RS08155 | -
PGPPI17: isoheptadecanoyl-Phosphatidylglycerophosphate phosphohydrolase | H2O + Phosphatidylglycerophosphate (15-methyl-hexadecanoyl, iso-C17) -> Phosphatidylglycerol (15-methyl-hexadecanoyl, iso-C17) + phosphate | cytosol | 3.1.3.27 | - | -
PSSAI17: isoheptadecanoyl-CDPdiacylglycerol-serine O-phosphatidyltransferase | CDP-1,2-diisoheptadecanoylglycerol (15-methyl-hexadecanoyl, iso-C17) + L-serine -> CMP + H+ + Phosphatidylserine (15-methyl-hexadecanoyl, iso-C17) | cytosol | 2.7.8.8 | - | -
PSDI17: isoheptadecanoyl-phosphatidylserine decarboxylase | H+ + Phosphatidylserine (15-methyl-hexadecanoyl, iso-C17) -> CO2 + Phosphatidylethanolamine (15-methyl-hexadecanoyl, iso-C17) | cytosol | 4.1.1.65 | - | -
PAI17P: isoheptadecanoyl-phosphatidic acid phosphatase | H2O + 1,2-diisoheptadecanoyl-sn-glycerol 3-phosphate (15-methyl-hexadecanoyl, iso-C17) -> 1,2-Diisoheptadecanoyl-sn-glycerol + phosphate | cytosol | 3.1.3.4 | - | -
IHDGK: isoheptadecanoyl-Diacylglycerol kinase | 1,2-Diisoheptadecanoyl-sn-glycerol + ATP -> ADP + H+ + 1,2-diisoheptadecanoyl-sn-glycerol 3-phosphate (15-methyl-hexadecanoyl, iso-C17) | cytosol | 2.7.1.107 | UM9_RS17645 | -
G3PCT: glycerol-3-phosphate cytidylyltransferase | CTP + Glycerol 3-phosphate + H+ -> CDPglycerol + Diphosphate | cytosol | 2.7.7.39 | UM9_RS12745 | -
G3PD1: Glycerol-3-Phosphate Dehydrogenase (NAD) | Glycerol 3-phosphate + NAD+ <-> Dihydroxyacetone phosphate + H+ + NADH | cytosol | 1.1.1.94 | UM9_RS15160 | -
ALKP: Alkaline Phosphatase | Dihydroxyacetone phosphate + H2O -> glycerone + phosphate | cytosol | 3.1.3.1 | UM9_RS08995 | -
G3PD2: glycerol-3-phosphate dehydrogenase (NADP) | Glycerol 3-phosphate + NADP+ -> Dihydroxyacetone phosphate + H+ + NADPH | cytosol | 1.1.1.94 | UM9_RS15160 | -
G3PO: glycerol 3 phosphate oxidase | Glycerol 3-phosphate + O2 -> Dihydroxyacetone phosphate + Hydrogen peroxide | cytosol | 1.1.3.21 | UM9_RS15915 | -
PSSA180: Phosphatidylserine syntase (n-C18:0) | CDP-1,2-dioctadecanoylglycerol + L-serine -> CMP + H+ + phosphatidylserine (dioctadecanoyl, n-C18:0) | cytosol | 2.7.8.8 | - | -
PSD180: Phosphatidylserine decarboxylase (n-C18:0) | H+ + phosphatidylserine (dioctadecanoyl, n-C18:0) -> CO2 + phosphatidylethanolamine (dioctadecanoyl, n-C18:0) | cytosol | 4.1.1.65 | - | -
CHCOAL: 6-carboxyhexanoate-CoA ligase | ATP + CoA + Pimelate -> AMP + Pimeloyl-CoA + Diphosphate | cytosol | 6.2.1.14 | - | -
DAGK120: diacylglycerol kinase (n-C12:0) | 1,2-Diacyl-sn-glycerol (didodecanoyl, n-C12:0) + ATP -> ADP + H+ + 1,2-didodecanoyl-sn-glycerol 3-phosphate | cytosol | 2.7.1.107 | UM9_RS17645 | -
DAGK140: diacylglycerol kinase (n-C14:0) | 1,2-Diacyl-sn-glycerol (ditetradecanoyl, n-C14:0) + ATP -> ADP + H+ + 1,2-ditetradecanoyl-sn-glycerol 3-phosphate | cytosol | 2.7.1.107 | UM9_RS17645 | -
DAGK141: diacylglycerol kinase (n-C14:1) | 1,2-Diacyl-sn-glycerol (ditetradec-7-enoyl, n-C14:1) + ATP -> ADP + H+ + 1,2-ditetradec-7-enoyl-sn-glycerol 3-phosphate | cytosol | 2.7.1.107 | UM9_RS17645 | -
DAGK160: diacylglycerol kinase (n-C16:0) | 1,2-Diacyl-sn-glycerol (dihexadecanoyl, n-C16:0) + ATP -> ADP + H+ + 1,2-dihexadecanoyl-sn-glycerol 3-phosphate | cytosol | 2.7.1.107 | UM9_RS17645 | -
DAGK161: diacylglycerol kinase (n-C16:1) | 1,2-Diacyl-sn-glycerol (dihexadec-9-enoyl, n-C16:1) + ATP -> ADP + H+ + 1,2-dihexadec-9-enoyl-sn-glycerol 3-phosphate | cytosol | 2.7.1.107 | UM9_RS17645 | -
DAGK181: diacylglycerol kinase (n-C18:1) | 1,2-Diacyl-sn-glycerol (dioctadec-11-enoyl, n-C18:1) + ATP -> ADP + H+ + 1,2-dioctadec-11-enoyl-sn-glycerol 3-phosphate | cytosol | 2.7.1.107 | UM9_RS17645 | -
GPDDA1: Glycerophosphodiester Phosphodiesterase (Glycerophosphocholine) | sn-Glycero-3-phosphocholine + H2O -> Choline + Glycerol 3-phosphate + H+ | cytosol | 3.1.4.2, 3.1.4.46 | UM9_RS15810 or UM9_RS10370 or UM9_RS16765 | -
IAPDGK: anteisopentadecanoyl-Diacylglycerol kinase | 1,2-Dianteisopentadecanoyl-sn-glycerol + ATP -> ADP + H+ + 1,2-dianteisopentadecanoyl-sn-glycerol 3-phosphate (12-methyl-tetradecanoyl, anteiso-C15) | cytosol | 2.7.1.107 | UM9_RS17645 | -
IHXDGK: isohexadecanoyl-Diacylglycerol kinase | 1,2-Diisohexadecanoyl-sn-glycerol + ATP -> ADP + H+ + 1,2-diisohexadecanoyl-sn-glycerol 3-phosphate (14-methyl-pentadecanoyl, iso-C16) | cytosol | 2.7.1.107 | UM9_RS17645 | -
IPDGK: isopentadecanoyl-Diacylglycerol kinase | 1,2-Diisopentadecanoyl-sn-glycerol + ATP -> ADP + H+ + 1,2-diisopentadecanoyl-sn-glycerol 3-phosphate (13-methyl-tetradecanoyl, iso-C15) | cytosol | 2.7.1.107 | UM9_RS17645 | -
ITDGK: isotetradecanoyl-Diacylglycerol kinase | 1,2-Diisotetradecanoyl-sn-glycerol + ATP -> ADP + H+ + 1,2-diisotetradecanoyl-sn-glycerol 3-phosphate (12-methyl-tridecanoyl, iso-C14) | cytosol | 2.7.1.107 | UM9_RS17645 | -
LPLIPAL1E120: Lysophospholipase L1 (2-acylglycerophosphoethanolamine, n-C12:0) | 1-Acyl-sn-glycero-3-phosphoethanolamine (n-C12:0) + H2O -> laurate + sn-Glycero-3-phosphoethanolamine + H+ | cytosol | 3.1.1.5 | UM9_RS04630 | -
GPDDA2: Glycerophosphodiester phosphodiesterase (Glycerophosphoethanolamine) | sn-Glycero-3-phosphoethanolamine + H2O -> Ethanolamine + Glycerol 3-phosphate + H+ | cytosol | 3.1.4.46 | UM9_RS15810 or UM9_RS10370 or UM9_RS16765 | -
LPLIPAL1E140: Lysophospholipase L1 (2-acylglycerophosphoethanolamine, n-C14:0) | 1-Acyl-sn-glycero-3-phosphoethanolamine (n-C14:0) + H2O -> sn-Glycero-3-phosphoethanolamine + H+ + tetradecanoate (n-C14:0) | cytosol | 3.1.1.5 | UM9_RS04630 | -
LPLIPAL1E141: Lysophospholipase L1 (2-acylglycerophosphoethanolamine, n-C14:1) | 1-Acyl-sn-glycero-3-phosphoethanolamine (n-C14:1) + H2O -> sn-Glycero-3-phosphoethanolamine + H+ + tetradecenoate (n-C14:1) | cytosol | 3.1.1.5 | UM9_RS04630 | -
LPLIPAL1E160: Lysophospholipase L1 (2-acylglycerophosphoethanolamine, n-C16:0) | 1-Acyl-sn-glycero-3-phosphoethanolamine (n-C16:0) + H2O -> sn-Glycero-3-phosphoethanolamine + H+ + Hexadecanoate (n-C16:0) | cytosol | 3.1.1.5 | UM9_RS04630 | -
LPLIPAL1E161: Lysophospholipase L1 (2-acylglycerophosphoethanolamine, n-C16:1) | 1-Acyl-sn-glycero-3-phosphoethanolamine (n-C16:1) + H2O -> sn-Glycero-3-phosphoethanolamine + H+ + Hexadecenoate (n-C16:1) | cytosol | 3.1.1.5 | UM9_RS04630 | -
LPLIPAL1E180: Lysophospholipase L1 (2-acylglycerophosphoethanolamine, n-C18:0) | 1-Acyl-sn-glycero-3-phosphoethanolamine (n-C18:0) + H2O -> sn-Glycero-3-phosphoethanolamine + H+ + octadecanoate (n-C18:0) | cytosol | 3.1.1.5 | UM9_RS04630 | -
LPLIPAL1E181: Lysophospholipase L1 (2-acylglycerophosphoethanolamine, n-C18:1) | 1-Acyl-sn-glycero-3-phosphoethanolamine (n-C18:1) + H2O -> sn-Glycero-3-phosphoethanolamine + H+ + octadecenoate (n-C18:1) | cytosol | 3.1.1.5 | UM9_RS04630 | -
LPLIPAL1G120: Lysophospholipase L1 (2-acylglycerophosphoglycerol, n-C12:0) | 1-Acyl-sn-glycero-3-phosphoglycerol (n-C12:0) + H2O -> laurate + Glycerophosphoglycerol + H+ | cytosol | 3.1.1.5 | UM9_RS04630 | -
GPDDA4: Glycerophosphodiester phosphodiesterase (Glycerophosphoglycerol) | Glycerophosphoglycerol + H2O -> Glycerol 3-phosphate + Glycerol + H+ | cytosol | 3.1.4.46 | UM9_RS16765 or UM9_RS15810 or UM9_RS10370 | -
LPLIPAL1G140: Lysophospholipase L1 (2-acylglycerophosphoglycerol, n-C14:0) | 1-Acyl-sn-glycero-3-phosphoglycerol (n-C14:0) + H2O -> Glycerophosphoglycerol + H+ + tetradecanoate (n-C14:0) | cytosol | 3.1.1.5 | UM9_RS04630 | -
LPLIPAL1G141: Lysophospholipase L1 (2-acylglycerophosphoglycerol, n-C14:1) | 1-Acyl-sn-glycero-3-phosphoglycerol (n-C14:1) + H2O -> Glycerophosphoglycerol + H+ + tetradecenoate (n-C14:1) | cytosol | 3.1.1.5 | UM9_RS04630 | -
LPLIPAL1G160: Lysophospholipase L1 (2-acylglycerophosphoglycerol, n-C16:0) | 1-Acyl-sn-glycero-3-phosphoglycerol (n-C16:0) + H2O -> Glycerophosphoglycerol + H+ + Hexadecanoate (n-C16:0) | cytosol | 3.1.1.5 | UM9_RS04630 | -
LPLIPAL1G161: Lysophospholipase L1 (2-acylglycerophosphoglycerol, n-C16:1) | 1-Acyl-sn-glycero-3-phosphoglycerol (n-C16:1) + H2O -> Glycerophosphoglycerol + H+ + Hexadecenoate (n-C16:1) | cytosol | 3.1.1.5 | UM9_RS04630 | -
LPLIPAL1G180: Lysophospholipase L1 (2-acylglycerophosphoglycerol, n-C18:0) | 1-Acyl-sn-glycero-3-phosphoglycerol (n-C18:0) + H2O -> Glycerophosphoglycerol + H+ + octadecanoate (n-C18:0) | cytosol | 3.1.1.5 | UM9_RS04630 | -
LPLIPAL1G181: Lysophospholipase L1 (2-acylglycerophosphoglycerol, n-C18:1) | 1-Acyl-sn-glycero-3-phosphoglycerol (n-C18:1) + H2O -> Glycerophosphoglycerol + H+ + octadecenoate (n-C18:1) | cytosol | 3.1.1.5 | UM9_RS04630 | -
LPLIPAL2A120: Lysophospholipase L2 (2-acylglycerophosphotidate, n-C12:0) | 2-dodecanoyl-sn-glycerol 3-phosphate + H2O -> laurate + Glycerol 3-phosphate + 2 H+ | cytosol | 3.1.1.5 | UM9_RS04630 | -
LPLIPAL2A140: Lysophospholipase L2 (2-acylglycerophosphotidate, n-C14:0) | 2-tetradecanoyl-sn-glycerol 3-phosphate + H2O -> Glycerol 3-phosphate + 2 H+ + tetradecanoate (n-C14:0) | cytosol | 3.1.1.5 | UM9_RS04630 | -
LPLIPAL2A141: Lysophospholipase L2 (2-acylglycerophosphotidate, n-C14:1) | 2-tetradec-7-enoyl-sn-glycerol 3-phosphate + H2O -> Glycerol 3-phosphate + 2 H+ + tetradecenoate (n-C14:1) | cytosol | 3.1.1.5 | UM9_RS04630 | -
LPLIPAL2A160: Lysophospholipase L2 (2-acylglycerophosphotidate, n-C16:0) | 2-hexadecanoyl-sn-glycerol 3-phosphate + H2O -> Glycerol 3-phosphate + 2 H+ + Hexadecanoate (n-C16:0) | cytosol | 3.1.1.5 | UM9_RS04630 | -
LPLIPAL2A161: Lysophospholipase L2 (2-acylglycerophosphotidate, n-C16:1) | 2-hexadec-9-enoyl-sn-glycerol 3-phosphate + H2O -> Glycerol 3-phosphate + 2 H+ + Hexadecenoate (n-C16:1) | cytosol | 3.1.1.5 | UM9_RS04630 | -
LPLIPAL2A180: Lysophospholipase L2 (2-acylglycerophosphotidate, n-C18:0) | 2-octadecanoyl-sn-glycerol 3-phosphate + H2O -> Glycerol 3-phosphate + 2 H+ + octadecanoate (n-C18:0) | cytosol | 3.1.1.5 | UM9_RS04630 | -
LPLIPAL2A181: Lysophospholipase L2 (2-acylglycerophosphotidate, n-C18:1) | 2-octadec-11-enoyl-sn-glycerol 3-phosphate + H2O -> Glycerol 3-phosphate + 2 H+ + octadecenoate (n-C18:1) | cytosol | 3.1.1.5 | UM9_RS04630 | -
LPLIPAL2E120: Lysophospholipase L2 (2-acylglycerophosphoethanolamine, n-C12:0) | 2-Acyl-sn-glycero-3-phosphoethanolamine (n-C12:0) + H2O -> laurate + sn-Glycero-3-phosphoethanolamine + H+ | cytosol | 3.1.1.5 | UM9_RS04630 | -
LPLIPAL2E140: Lysophospholipase L2 (2-acylglycerophosphoethanolamine, n-C14:0) | 2-Acyl-sn-glycero-3-phosphoethanolamine (n-C14:0) + H2O -> sn-Glycero-3-phosphoethanolamine + H+ + tetradecanoate (n-C14:0) | cytosol | 3.1.1.5 | UM9_RS04630 | -
LPLIPAL2E141: Lysophospholipase L2 (2-acylglycerophosphoethanolamine, n-C14:1) | 2-Acyl-sn-glycero-3-phosphoethanolamine (n-C14:1) + H2O -> sn-Glycero-3-phosphoethanolamine + H+ + tetradecenoate (n-C14:1) | cytosol | 3.1.1.5 | UM9_RS04630 | -
LPLIPAL2E160: Lysophospholipase L2 (2-acylglycerophosphoethanolamine, n-C16:0) | 2-Acyl-sn-glycero-3-phosphoethanolamine (n-C16:0) + H2O -> sn-Glycero-3-phosphoethanolamine + H+ + Hexadecanoate (n-C16:0) | cytosol | 3.1.1.5 | UM9_RS04630 | -
LPLIPAL2E161: Lysophospholipase L2 (2-acylglycerophosphoethanolamine, n-C16:1) | 2-Acyl-sn-glycero-3-phosphoethanolamine (n-C16:1) + H2O -> sn-Glycero-3-phosphoethanolamine + H+ + Hexadecenoate (n-C16:1) | cytosol | 3.1.1.5 | UM9_RS04630 | -
LPLIPAL2E180: Lysophospholipase L2 (2-acylglycerophosphoethanolamine, n-C18:0) | 2-Acyl-sn-glycero-3-phosphoethanolamine (n-C18:0) + H2O -> sn-Glycero-3-phosphoethanolamine + H+ + octadecanoate (n-C18:0) | cytosol | 3.1.1.5 | UM9_RS04630 | -
LPLIPAL2E181: Lysophospholipase L2 (2-acylglycerophosphoethanolamine, n-C18:1) | 2-Acyl-sn-glycero-3-phosphoethanolamine (n-C18:1) + H2O -> sn-Glycero-3-phosphoethanolamine + H+ + octadecenoate (n-C18:1) | cytosol | 3.1.1.5 | UM9_RS04630 | -
LPLIPAL2G120: Lysophospholipase L2 (2-acylglycerophosphoglycerol, n-C12:0) | 2-Acyl-sn-glycero-3-phosphoglycerol (n-C12:0) + H2O -> laurate + Glycerophosphoglycerol + H+ | cytosol | 3.1.1.5 | UM9_RS04630 | -
LPLIPAL2G140: Lysophospholipase L2 (2-acylglycerophosphoglycerol, n-C14:0) | 2-Acyl-sn-glycero-3-phosphoglycerol (n-C14:0) + H2O -> Glycerophosphoglycerol + H+ + tetradecanoate (n-C14:0) | cytosol | 3.1.1.5 | UM9_RS04630 | -
LPLIPAL2G141: Lysophospholipase L2 (2-acylglycerophosphoglycerol, n-C14:1) | 2-Acyl-sn-glycero-3-phosphoglycerol (n-C14:1) + H2O -> Glycerophosphoglycerol + H+ + tetradecenoate (n-C14:1) | cytosol | 3.1.1.5 | UM9_RS04630 | -
LPLIPAL2G160: Lysophospholipase L2 (2-acylglycerophosphoglycerol, n-C16:0) | 2-Acyl-sn-glycero-3-phosphoglycerol (n-C16:0) + H2O -> Glycerophosphoglycerol + H+ + Hexadecanoate (n-C16:0) | cytosol | 3.1.1.5 | UM9_RS04630 | -
LPLIPAL2G161: Lysophospholipase L2 (2-acylglycerophosphoglycerol, n-C16:1) | 2-Acyl-sn-glycero-3-phosphoglycerol (n-C16:1) + H2O -> Glycerophosphoglycerol + H+ + Hexadecenoate (n-C16:1) | cytosol | 3.1.1.5 | UM9_RS04630 | -
LPLIPAL2G180: Lysophospholipase L2 (2-acylglycerophosphoglycerol, n-C18:0) | 2-Acyl-sn-glycero-3-phosphoglycerol (n-C18:0) + H2O -> Glycerophosphoglycerol + H+ + octadecanoate (n-C18:0) | cytosol | 3.1.1.5 | UM9_RS04630 | -
LPLIPAL2G181: Lysophospholipase L2 (2-acylglycerophosphoglycerol, n-C18:1) | 2-Acyl-sn-glycero-3-phosphoglycerol (n-C18:1) + H2O -> Glycerophosphoglycerol + H+ + octadecenoate (n-C18:1) | cytosol | 3.1.1.5 | UM9_RS04630 | -

Genes: UM9_RS20050, UM9_RS19125, UM9_RS08995, UM9_RS14485, UM9_RS09630, UM9_RS17645, UM9_RS18050, UM9_RS08360, UM9_RS12745, UM9_RS15160, UM9_RS15915, UM9_RS10870, UM9_RS08180, UM9_RS13600, UM9_RS15920, UM9_RS15810, UM9_RS10370, UM9_RS16765, UM9_RS04630, UM9_RS08155